Naphthalene degradation in Limosilactobacillus reuteri
Subsystem of Lactobacillus reuteri strain KLR2003 (Tjmoutinho/Lactobacillus), a genome-scale metabolic model of Limosilactobacillus reuteri. It holds 7 reactions and 4 genes.
The model file names no subsystems; reactions are grouped by the subsystem or pathway that their identifiers have in BiGG, VMH, KEGG or MetaCyc, so a group may be only a fragment of its pathway.

- H2O + NAD + 3-Methylsalicylaldehyde <-> NADH + 2 H+ + 3-Methylsalicylate in the cytosol. rxn04723 (EC 1.2.1.-), encoded by 1598_._297_._peg_._1664.
- NAD + (2-Naphthyl)methanol <-> NADH + H+ + 2-Naphthaldehyde in the cytosol. (2-naphthyl)methanol:NAD+ oxidoreductase (EC 1.1.1.1), encoded by 1598_._297_._peg_._1037 or 1598_._297_._peg_._729 or 1598_._297_._peg_._914.
- H2O + NAD + 2-Naphthaldehyde <-> NADH + 2 H+ + 2-Naphthoic acid in the cytosol. rxn04737 (EC 1.2.1.-), encoded by 1598_._297_._peg_._1664.
- H2O + NAD + Salicylaldehyde <-> NADH + 2 H+ + SALC in the cytosol. salicylaldehyde:NAD+ oxidoreductase (EC 1.2.1.-, 1.2.1.65), encoded by 1598_._297_._peg_._1664.
- NAD + 1-Naphthalenemethanol <-> NADH + H+ + 1-Naphthaldehyde in the cytosol. 1-hydroxymethylnaphthalene:NAD+ oxidoreductase (EC 1.1.1.1), encoded by 1598_._297_._peg_._1037 or 1598_._297_._peg_._729 or 1598_._297_._peg_._914.
- H2O + NAD + 1-Naphthaldehyde <-> NADH + 2 H+ + 1-Naphthoic acid in the cytosol. rxn04727 (EC 1.2.1.-), encoded by 1598_._297_._peg_._1664.
- H2O + NAD + 4-Hydroxymethylsalicylaldehyde <-> NADH + 2 H+ + 4-Hydroxymethylsalicylate in the cytosol. rxn04744 (EC 1.2.1.-), encoded by 1598_._297_._peg_._1664.

Genes: 1598_._297_._peg_._1664, 1598_._297_._peg_._1037, 1598_._297_._peg_._729, 1598_._297_._peg_._914